1520820.0 (lanl/friendlyNets): Reactions with no subsystem (part 2 of 2)
Organism: Lachnospiraceae bacterium XBD2001
196 reactions and 159 genes.

94. Lysophospholipase L1 (2-acylglycerophosphoglycerol, n-C14:1) (periplasm) (rxn08812_c0), EC 3.1.1.5
   1-Acyl-sn-glycero-3-phosphoglycerol tetradec-7-enoyl + H2O ⇌ H+ + Glycerophosphoglycerol + tetradecenoate  (cytosol)
   Genes: SFT32511.1 or SFT32114.1

95. Lysophospholipase L2 (2-acylglycerophosphoglycerol, n-C14:0) (rxn08846_c0), EC 3.1.1.5
   2-Acyl-sn-glycero-3-phosphoglycerol tetradecanoyl + H2O ⇌ H+ + Glycerophosphoglycerol + Myristic acid  (cytosol)
   Genes: SFT32511.1 or SFT32114.1

96. Lysophospholipase L2 (2-acylglycerophosphoglycerol, n-C18:1) (rxn08851_c0), EC 3.1.1.5
   2-Acyl-sn-glycero-3-phosphoglycerol octadec-11-enoyl + H2O ⇌ H+ + Glycerophosphoglycerol + octadecenoate  (cytosol)
   Genes: SFT32511.1 or SFT32114.1

97. Lysophospholipase L1 (2-acylglycerophosphoglycerol, n-C14:0) (periplasm) (rxn08811_c0), EC 3.1.1.5
   1-Acyl-sn-glycero-3-phosphoglycerol tetradecanoyl + H2O ⇌ H+ + Glycerophosphoglycerol + Myristic acid  (cytosol)
   Genes: SFT32511.1 or SFT32114.1

98. Lysophospholipase L1 (2-acylglycerophosphoglycerol, n-C18:1) (periplasm) (rxn08816_c0), EC 3.1.1.5
   1-Acyl-sn-glycero-3-phosphoglycerol octadec-11-enoyl + H2O ⇌ H+ + Glycerophosphoglycerol + octadecenoate  (cytosol)
   Genes: SFT32511.1 or SFT32114.1

99. Lysophospholipase L2 (2-acylglycerophosphoglycerol, n-C16:1) (rxn08849_c0), EC 3.1.1.5
   2-Acyl-sn-glycero-3-phosphoglycerol hexadec-9-enoyl + H2O ⇌ H+ + Glycerophosphoglycerol + hexadecenoate  (cytosol)
   Genes: SFT32511.1 or SFT32114.1

100. fatty-acid--CoA ligase (hexadecenoate), peroxisomal (rxn09450_c0)
   ATP + CoA + hexadecenoate → Hexadecenoyl-CoA + PPi + AMP  (cytosol)
   Genes: SFT33872.1 or SFT32960.1

101. Lysophospholipase L2 (2-acylglycerophosphoethanolamine, n-C16:1) (rxn08842_c0), EC 3.1.1.5
   2-Acyl-sn-glycero-3-phosphoethanolamine hexadec-9-enoyl + H2O ⇌ H+ + Glycerophosphoethanolamine + hexadecenoate  (cytosol)
   Genes: SFT32511.1 or SFT32114.1

102. Lysophospholipase L1 (2-acylglycerophosphoethanolamine, n-C14:1) (periplasm) (rxn08805_c0), EC 3.1.1.5
   1-Acyl-sn-glycero-3-phosphoethanolamine tetradec-7-enoyl + H2O ⇌ H+ + Glycerophosphoethanolamine + tetradecenoate  (cytosol)
   Genes: SFT32511.1 or SFT32114.1

103. fatty-acid--CoA ligase (octadecenoate) (rxn09448_c0)
   ATP + CoA + octadecenoate → Octadecenoyl-CoA + PPi + AMP  (cytosol)
   Genes: SFT33872.1 or SFT32960.1

104. 1-tetradecanoyl-sn-glycerol 3-phosphate O-acyltransferase (n-C14:0) (rxn08084_c0), EC 2.3.1.51
   Myristoyl-ACP + 1-tetradecanoyl-sn-glycerol 3-phosphate + H+ → ACP + 1,2-ditetradecanoyl-sn-glycerol 3-phosphate  (cytosol)
   Genes: SFT41937.1 or SFT55064.1

105. CDP-diacylglycerol synthetase (n-C14:0) (rxn08307_c0), EC 2.7.7.41
   CTP + 1,2-ditetradecanoyl-sn-glycerol 3-phosphate → PPi + H+ + CDP-1,2-ditetradecanoylglycerol  (cytosol)
   Genes: SFT42291.1

106. isohexadecanoyl-phosphatidate cytidylyltransferase (rxn10225_c0), EC 2.7.7.41
   1,2-diisohexadecanoyl-sn-glycerol 3-phosphate + CTP → CDP-1,2-diisohexadecanoylglycerol + PPi + H+  (cytosol)
   Genes: SFT42291.1

107. Lactose galactohydrolase (rxn00816_c0), EC 3.2.1.108, 3.2.1.23
   LACT + H2O ⇌ Galactose + D-Glucose  (cytosol)
   Genes: SFT52463.1 or SFT62588.1 or SFT33986.1

108. Amylomaltase (maltohexaose) (rxn08129_c0), EC 2.4.1.25
   Maltose + Maltohexaose ⇌ Maltoheptaose + D-Glucose  (cytosol)
   Genes: SFT56042.1

109. CDP-diacylglycerol synthetase (n-C14:1) (rxn08308_c0), EC 2.7.7.41
   1,2-ditetradec-7-enoyl-sn-glycerol 3-phosphate + CTP → CDP-1,2-ditetradec-7-enoylglycerol + PPi + H+  (cytosol)
   Genes: SFT42291.1

110. biotin-carboxyl-carrier-protein:carbon-dioxide ligase (ADP-forming) (rxn06672_c0), EC 6.3.4.14
   H2CO3 + Holo-[carboxylase] + ATP → Carboxybiotin-carboxyl-carrier protein + ADP + Phosphate + H+  (cytosol)
   Genes: SFT32023.1

111. NADH dehydrogenase (menaquinone-8 & 0 protons) (rxn08971_c0), EC 1.6.5.3
   Menaquinone 8 + NADH + H+ → Menaquinol 8 + NAD  (cytosol)
   Genes: SFT32182.1

112. Spermidine acetyltransferase (N8) (rxn09265_c0), EC 2.3.1.57
   Acetyl-CoA + Spermidine → N8-Acetylspermidine + CoA + H+  (cytosol)
   Genes: SFT33137.1

113. NAD kinase (dTTP) (rxn10060_c0), EC 2.7.1.23
   TTP + NAD → dTDP + NADP + H+  (cytosol)
   Genes: SFT33269.1

114. methionyl aminopeptidase (rxn12638_c0)
   gly-pro-L + H2O → L-Proline + Glycine  (cytosol)
   Genes: SFT55102.1

115. FACOAL150(anteiso) (rxn05248_c0), EC 6.2.1.3
   fa4 + ATP + CoA → fa4coa + PPi + AMP  (cytosol)
   Genes: SFT33872.1 or SFT32960.1

116. isotetradecanoyl-phosphatidate cytidylyltransferase (rxn10222_c0), EC 2.7.7.41
   1,2-diisotetradecanoyl-sn-glycerol 3-phosphate + CTP → CDP-1,2-diisotetradecanoylglycerol + PPi + H+  (cytosol)
   Genes: SFT42291.1

117. lactate oxidation (rxn08792_c0), EC 1.1.2.3
   L-Lactate + Ubiquinone-8 → Ubiquinol-8 + Pyruvate  (cytosol)
   Genes: SFT32616.1

118. UTP:pyruvate 2-O-phosphotransferase (rxn00460_c0), EC 2.7.1.40
   UTP + Pyruvate → UDP + Phosphoenolpyruvate + H+  (cytosol)
   Genes: SFT55323.1

119. pyruvate ferredoxin oxidoreductase (rxn05938_c0), EC 1.2.7.1
   Reducedferredoxin + CO2 + Acetyl-CoA + H+ ⇌ Oxidizedferredoxin + CoA + Pyruvate  (cytosol)
   Genes: SFT35510.1

120. CTP:pyruvate 2-O-phosphotransferase (rxn00411_c0), EC 2.7.1.40
   Pyruvate + CTP → Phosphoenolpyruvate + H+ + CDP  (cytosol)
   Genes: SFT55323.1

121. 2-Acetolactate pyruvate-lyase (carboxylating) (rxn02185_c0), EC 2.2.1.6
   Pyruvate + 2-Hydroxyethyl-ThPP → TPP + ALCTT  (cytosol)

122. (S)-2-Aceto-2-hydroxybutanoate pyruvate-lyase (carboxylating) (rxn03194_c0), EC 2.2.1.6
   2-Oxobutyrate + 2-Hydroxyethyl-ThPP ⇌ TPP + 2-Aceto-2-hydroxybutanoate  (cytosol)
   Genes: (SFT35567.1 or SFT32287.1) and (SFT32285.1 or SFT57234.1)

123. pyruvate carboxylase (rxn11274_c0)
   H2O + ATP + CO2 + Pyruvate → ADP + Phosphate + Oxaloacetate + 2 H+  (cytosol)

124. Undecaprenyl-diphospho-N-acetylmuramoyl-(N-acetylglucosamine)- (rxn03406_c0), EC 6.3.1.2
   Undecaprenyl-diphospho-N-acetylmuramoyl-(N-acetylglucosamine)-L-alanyl-D-glutamyl-L-lysyl-D-alanyl-D-alanine + ATP + NH3 → Undecaprenyl-diphospho-N-acetylmuramoyl-(N-acetylglucosamine)-L-alanyl-D-glutaminyl-L-lysyl-D-alanyl-D-alanine + ADP + Phosphate + H+  (cytosol)
   Genes: SFT63496.1

125. guanylate kinase (GMP:dATP) (rxn09562_c0)
   H+ + dATP + GMP ⇌ GDP + dADP  (cytosol)
   Genes: SFT41459.1

126. RNA transcription (rxn13784_c0)
   → RNA transcription  (cytosol)
   Genes: (SFT48729.1 or SFT48713.1) and SFT52917.1 and (SFT39826.1 or SFT36194.1) and SFT34610.1 and SFT48099.1 and (SFT48729.1 or SFT48713.1) and SFT40788.1

127. murein D,D-carboxypeptidase (murein5p4p) (periplasm) (rxn08893_c0), EC 3.4.16.4
   two linked disacharide pentapeptide and tetrapeptide murein units (uncrosslinked, middle of chain) + H2O ⇌ D-Alanine + two linked disacharide tetrapeptide murein units (uncrosslinked, middle of chain)  (cytosol)
   Genes: SFT40735.1 or SFT52756.1 or SFT54997.1

128. UDP-N-acetylmuramoyl-L-alanyl-D-gamma-glutamyl-meso-2,6-diaminopimelate-D-alanine L,D-carboxypeptidase (rxn09359_c0)
   UDP-N-acetylmuramoyl-L-alanyl-D-gamma-glutamyl-meso-2,6-diaminopimelate-D-alanine + H2O ⇌ UDP-N-acetylmuramoyl-L-alanyl-D-gamma-glutamyl-meso-2-6-diaminopimelate + D-Alanine  (cytosol)
   Genes: SFT47238.1

129. murein D,D-carboxypeptidase (murein5px4p) (periplasm) (rxn08890_c0), EC 3.4.16.4
   two disacharide linked murein units, pentapeptide crosslinked tetrapeptide (A2pm->D-ala) (middle of chain) + H2O ⇌ D-Alanine + two disacharide linked murein units, tetrapeptide corsslinked tetrapeptide (A2pm->D-ala) (middle of chain)  (cytosol)
   Genes: SFT40735.1 or SFT52756.1 or SFT54997.1

130. D-alanine-poly(phosphoribitol) ligase (rxn10191_c0), EC 6.1.1.13
   45 ATP + 45 D-Alanine + Prenol-45n teichoic acid → 45 PPi + 45 AMP + 90 H+ + Prenol-45n teichoic acid-alanine substituted  (cytosol)

131. stearoyl-lipoteichoic acid synthesis (n=24), unlinked, D-alanine substituted (rxn10318_c0)
   24 ATP + 24 D-Alanine + Stearoyllipoteichoic acid (n=24), linked, unsubstituted → 24 PPi + 24 AMP + 48 H+ + Stearoyllipoteichoic acid (n=24), linked, D-alanine substituted  (cytosol)

132. murein D,D-endopeptidase (murein4px4p) (periplasm) (rxn08895_c0)
   two disacharide linked murein units, tetrapeptide corsslinked tetrapeptide (A2pm->D-ala) (middle of chain) + H2O ⇌ two linked disacharide tetrapeptide murein units (uncrosslinked, middle of chain)  (cytosol)
   Genes: SFT40735.1 or SFT52756.1 or SFT54997.1

133. CDP-diacylglycerol synthetase (n-C12:0) (rxn08306_c0), EC 2.7.7.41
   1,2-didodecanoyl-sn-glycerol 3-phosphate + CTP → CDP-1,2-didodecanoylglycerol + PPi + H+  (cytosol)
   Genes: SFT42291.1

134. aminopeptidase (rxn12643_c0), EC 3.4.13.18
   Ala-Leu + H2O → L-Leucine + L-Alanine  (cytosol)
   Genes: SFT55102.1

135. FACOAL170(anteiso) (rxn05251_c0), EC 6.2.1.3
   fa12 + ATP + CoA → fa12coa + PPi + AMP  (cytosol)
   Genes: SFT33872.1 or SFT32960.1

136. Protein biosynthesis (rxn13782_c0)
   → Protein biosynthesis  (cytosol)
   Genes: (SFT34222.1 and SFT51588.1 and SFT53188.1 and SFT52579.1 and SFT43493.1 and SFT48778.1 and SFT48394.1 and SFT41772.1 and SFT48217.1 and SFT48240.1 and SFT42415.1 and SFT60102.1 and SFT48275.1 and SFT42074.1 and SFT40046.1 and SFT48130.1 and SFT47515.1 and SFT34231.1 and SFT48352.1 and SFT39787.1 and SFT42090.1 and SFT48388.1 and SFT48454.1 and SFT47531.1 and SFT48442.1 and SFT55453.1 and SFT53133.1 and SFT38969.1 and SFT48309.1 and SFT52928.1 and SFT52426.1 and SFT34193.1 and SFT48407.1 and SFT48283.1 and SFT32122.1 and SFT48205.1 and SFT39147.1 and SFT48418.1 and SFT40288.1 and SFT48841.1 and SFT58122.1 and SFT48364.1 and SFT57909.1 and SFT63829.1 and SFT48321.1 and SFT39106.1 and SFT48794.1 and SFT48251.1 and SFT32691.1 and SFT48262.1 and SFT52601.1 and SFT48145.1 and SFT48691.1 and SFT34761.1 and SFT40915.1 and SFT48227.1 and SFT48090.1 and SFT48111.1 and SFT43222.1 and SFT60030.1 and SFT41337.1 and SFT48708.1 and SFT34751.1 and SFT48123.1 and SFT48375.1 and SFT32109.1 and SFT48329.1 and SFT41743.1 and SFT48295.1) or SFT48770.1 or SFT54711.1 or SFT48804.1

137. polyphosphate kinase (rxn09176_c0), EC 2.7.4.1
   ATP + Phosphate ⇌ ADP + PPi  (cytosol)
   Genes: SFT42161.1

138. dTDP-6-deoxy-L-mannose:NADP+ 4-oxidoreductase (rxn03269_c0), EC 1.1.1.133
   GDP-L-rhamnose + NADP ⇌ GDP-4-oxo-L-rhamnose + NADPH + H+  (cytosol)
   Genes: SFT55108.1 or SFT58679.1

139. CDP-diacylglycerol synthetase (n-C16:1) (rxn08310_c0), EC 2.7.7.41
   1,2-dihexadec-9-enoyl-sn-glycerol 3-phosphate + CTP → CDP-1,2-dihexadec-9-enoylglycerol + PPi + H+  (cytosol)
   Genes: SFT42291.1

140. anteisopentadecanoyl-phosphatidate cytidylyltransferase (rxn10224_c0), EC 2.7.7.41
   1,2-dianteisopentadecanoyl-sn-glycerol 3-phosphate + CTP → PPi + H+ + CDP-1,2-dianteisopentadecanoylglycerol  (cytosol)
   Genes: SFT42291.1

141. N-Acetyl-D-glucosamine(anhydrous)N-Acetylmuramyl-tripeptide amidase (rxn08073_c0)
   N-Acetyl-D-glucosamine(anhydrous)N-Acetylmuramyl-tripeptide + H2O ⇌ L-alanine-D-glutamate-meso-2,6-diaminoheptanedioate + N-Acetyl-D-glucosamine(anhydrous)N-Acetylmuramic acid  (cytosol)
   Genes: SFT33317.1 or SFT31984.1

142. anhydrous-N-Acetylmuramyl-tripeptide amidase (rxn08123_c0)
   1,6-anhydrous-N-Acetylmuramyl-tripeptide + H2O ⇌ 1,6-anhydrous-N-Acetylmuramate + L-alanine-D-glutamate-meso-2,6-diaminoheptanedioate  (cytosol)
   Genes: SFT33317.1 or SFT31984.1

143. anhydrous-N-Acetylmuramyl-tetrapeptide amidase (rxn08124_c0)
   1,6-anhydrous-N-Acetylmuramyl-tetrapeptide + H2O ⇌ L-alanine-D-glutamate-meso-2,6-diaminoheptanedioate-D-alanine + 1,6-anhydrous-N-Acetylmuramate  (cytosol)
   Genes: SFT33317.1 or SFT31984.1

144. N-Acetyl-D-glucosamine(anhydrous)N-Acetylmuramyl-tetrapeptide amidase (rxn08076_c0)
   N-Acetyl-D-glucosamine(anhydrous)N-Acetylmuramyl-tetrapeptide + H2O ⇌ L-alanine-D-glutamate-meso-2,6-diaminoheptanedioate-D-alanine + N-Acetyl-D-glucosamine(anhydrous)N-Acetylmuramic acid  (cytosol)
   Genes: SFT33317.1 or SFT31984.1

145. Lysophospholipase L2 (2-acylglycerophosphoglycerol, n-C14:1) (rxn08847_c0), EC 3.1.1.5
   2-Acyl-sn-glycero-3-phosphoglycerol tetradec-7-enoyl + H2O → H+ + Glycerophosphoglycerol + tetradecenoate  (cytosol)
   Genes: SFT32511.1 or SFT32114.1

146. 1-Deoxy-D-xylulose kinase (rxn08380_c0), EC 2.7.1.-
   1-Deoxy-D-xylulose + ATP → ADP + H+ + 1-deoxy-D-xylulose5-phosphate  (cytosol)
   Genes: SFT46151.1 or SFT59193.1

147. 3-Phospho-D-glyceroyl phosphate phosphohydrolase (rxn01103_c0), EC 3.6.1.7
   H2O + 1,3-Bisphospho-D-glycerate → Phosphate + H+ + 3-Phosphoglycerate  (cytosol)
   Genes: SFT35473.1

148. ATP:D-fructose 6-phosphotransferase (rxn00547_c0), EC 2.7.1.1, 2.7.1.4
   D-Fructose + ATP → ADP + H+ + D-fructose-6-phosphate  (cytosol)
   Genes: SFT47041.1

149. D-glucose-6-phosphate aldose-ketose-isomerase (rxn00558_c0), EC 5.3.1.9
   D-glucose-6-phosphate ⇌ D-fructose-6-phosphate  (cytosol)
   Genes: SFT50990.1

150. 1-octadec-7-enoyl-sn-glycerol 3-phosphate O-acyltransferase (n-C18:1) (rxn08089_c0), EC 2.3.1.51
   Octadecenoyl-ACP + H+ + 1-octadec-11-enoyl-sn-glycerol 3-phosphate → 1,2-dioctadec-11-enoyl-sn-glycerol 3-phosphate + ACP  (cytosol)
   Genes: SFT41937.1 or SFT55064.1

151. CDP-diacylglycerol synthetase (n-C18:1) (rxn08312_c0), EC 2.7.7.41
   CTP + 1,2-dioctadec-11-enoyl-sn-glycerol 3-phosphate → PPi + H+ + CDP-1,2-dioctadec-11-enoylglycerol  (cytosol)
   Genes: SFT42291.1

152. anteisoheptadecanoyl-phosphatidate cytidylyltransferase (rxn10221_c0), EC 2.7.7.41
   1,2-dianteisoheptadecanoyl-sn-glycerol 3-phosphate + CTP → CDP-1,2-dianteisoheptadecanoylglycerol + PPi + H+  (cytosol)
   Genes: SFT42291.1

153. L-Lactate dehydrogenase (menaquinone) (rxn08793_c0), EC 1.1.2.3
   L-Lactate + Menaquinone 8 → Pyruvate + Menaquinol 8  (cytosol)
   Genes: SFT32616.1

154. Lysophospholipase L2 (2-acylglycerophosphoethanolamine, n-C14:1) (rxn08840_c0), EC 3.1.1.5
   2-Acyl-sn-glycero-3-phosphoethanolamine tetradec-7-enoyl + H2O → H+ + Glycerophosphoethanolamine + tetradecenoate  (cytosol)
   Genes: SFT32511.1 or SFT32114.1

155. FACOAL140(ISO) (rxn05247_c0), EC 6.2.1.3
   fa1 + ATP + CoA → fa1coa + PPi + AMP  (cytosol)
   Genes: SFT33872.1 or SFT32960.1

156. CDP-diacylglycerol synthetase (n-C16:0) (rxn08309_c0), EC 2.7.7.41
   1,2-dihexadecanoyl-sn-glycerol 3-phosphate + CTP → PPi + H+ + CDP-1,2-dihexadecanoylglycerol  (cytosol)
   Genes: SFT42291.1

157. PPTT (rxn03892_c0), EC 2.5.1.-, 2.5.1.33
   Isopentenyldiphosphate + pendp → PPi + H+ + all-trans-Hexaprenyl diphosphate  (cytosol)
   Genes: SFT41192.1 or SFT32194.1

158. trans-hexaprenyltranstransferase (rxn03891_c0), EC 2.5.1.-, 2.5.1.30
   all-trans-Hexaprenyl diphosphate + Isopentenyldiphosphate → all-trans-Heptaprenyl diphosphate + PPi + H+  (cytosol)
   Genes: SFT41192.1 or SFT32194.1

159. rxn12008 (rxn12008_c0), EC 2.5.1.-
   Isopentenyldiphosphate + all-trans-Heptaprenyl diphosphate → Farnesylfarnesylgeraniol + PPi + H+  (cytosol)

160. FACOAL170(ISO) (rxn05252_c0), EC 6.2.1.3
   fa11 + ATP + CoA → fa11coa + PPi + AMP  (cytosol)
   Genes: SFT33872.1 or SFT32960.1

161. Lysophospholipase L1 (2-acylglycerophosphoethanolamine, n-C18:0) (periplasm) (rxn08808_c0), EC 3.1.1.5
   H2O + H+ + L-2-Lysophosphatidylethanolamine → Glycerophosphoethanolamine + ocdca  (cytosol)
   Genes: SFT32511.1 or SFT32114.1

162. FACOAL150(ISO) (rxn05249_c0), EC 6.2.1.3
   fa3 + ATP + CoA → fa3coa + PPi + AMP  (cytosol)
   Genes: SFT33872.1 or SFT32960.1

163. isopentadecanoyl-phosphatidate cytidylyltransferase (rxn10223_c0), EC 2.7.7.41
   1,2-diisopentadecanoyl-sn-glycerol 3-phosphate + CTP → PPi + H+ + CDP-1,2-diisopentadecanoylglycerol  (cytosol)
   Genes: SFT42291.1

164. Lysophospholipase L2 (2-acylglycerophosphotidate, n-C14:1) (rxn08819_c0), EC 3.1.1.5
   2-tetradec-7-enoyl-sn-glycerol 3-phosphate + H2O → 2 H+ + Glycerol-3-phosphate + tetradecenoate  (cytosol)
   Genes: SFT32511.1 or SFT32114.1

165. murein D,D-endopeptidase (murein4px4px4p) (periplasm) (rxn08898_c0)
   three disacharide linked murein units (tetrapeptide crosslinked tetrapeptide (A2pm->D-ala) & tetrapeptide corsslinked tetrapeptide (A2pm->D-ala)) (middle of chain) + H2O ⇌ three disacharide linked murein units (tetrapeptide crosslinked tetrapeptide (A2pm->D-ala), one uncrosslinked tetrapaptide) (middle of chain)  (cytosol)
   Genes: SFT40735.1 or SFT52756.1 or SFT54997.1

166. Undecaprenyl-diphospho-N-acetylmuramoyl-(N-acetylglucosamine)- (rxn03409_c0), EC 6.3.1.2
   ATP + NH3 + Undecaprenyl-diphospho-N-acetylmuramoyl--N-acetylglucosamine-L-ala-D-glu-meso-2-6-diaminopimeloyl-D-ala-D-ala → Undecaprenyl-diphospho-N-acetylmuramoyl-(N-acetylglucosamine)-L-alanyl-D-glutaminyl-meso-2,6-diaminopimeloyl-D-alanyl-D-alanine + ADP + Phosphate + H+  (cytosol)
   Genes: SFT63496.1

167. Maltodextrin phosphorylase (maltohexaose) (rxn08942_c0)
   Phosphate + Maltohexaose ⇌ Glucose-1-phosphate + Maltopentaose  (cytosol)
   Genes: SFT32125.1 or SFT56064.1

168. Maltodextrin phosphorylase (maltopentaose) (rxn08941_c0)
   Maltopentaose + Phosphate ⇌ Glucose-1-phosphate + Maltotetraose  (cytosol)
   Genes: SFT32125.1 or SFT56064.1

169. 1,4-alpha-glucan-branching enzyme (rxn05740_c0)
   Phosphate + Glycogen ⇌ Glucose-1-phosphate + glycogen(n-1)  (cytosol)
   Genes: SFT32125.1 or SFT56064.1

170. glycogen synthase (ADPGlc) (rxn08615_c0), EC 2.4.1.21
   glycogen(n-1) + ADPglucose ⇌ Glycogen + ADP  (cytosol)
   Genes: SFT40389.1

171. Cystathionine L-homocysteine-lyase (deaminating) (rxn00950_c0), EC 4.4.1.8
   Cystathionine + H2O → NH3 + Pyruvate + Homocysteine  (cytosol)
   Genes: SFT34133.1

172. 4-amino-2-methyl-5-phosphomethylpyrimidine synthetase (rxn08131_c0)
   H2O + NAD + AIR ⇌ NADH + 2 Formate + 4 H+ + 4-Amino-5-phosphomethyl-2-methylpyrimidine  (cytosol)
   Genes: SFT49635.1

173. Cobalt-precorrin-2 C(20)-methyltransferase (rxn04046_c0), EC 2.1.1.151
   S-Adenosyl-L-methionine + 2 H+ + Cobalt-precorrin 2 ⇌ S-Adenosyl-homocysteine + Cobalt-precorrin 3  (cytosol)
   Genes: SFT46773.1

174. isoheptadecanoyl-phosphatidate cytidylyltransferase (rxn10220_c0), EC 2.7.7.41
   1,2-diisoheptadecanoyl-sn-glycerol 3-phosphate + CTP → PPi + H+ + CDP-1,2-diisoheptadecanoylglycerol  (cytosol)
   Genes: SFT42291.1

175. polyphosphate kinase (rxn00104_c0), EC 2.7.4.1
   ATP + PPi + H+ ⇌ ADP + Triphosphate  (cytosol)
   Genes: SFT42161.1

176. adenylate kinase (Inorganic triphosphate) (rxn10052_c0)
   AMP + Triphosphate ⇌ ADP + PPi  (cytosol)
   Genes: SFT48183.1

177. rxn42230_c0, EC 2.5.1.17
   Reduced-Flavoproteins + 2 Cbi(II) + 2 ATP ⇌ Oxidized-Flavoproteins + 3 H+ + 2 Triphosphate + 2 Adenosyl cobinamide  (cytosol)
   Genes: SFT64494.1 or SFT47361.1

178. rxn04132 (rxn04132_c0)
   5-Hydroxyisourate + H2O → CO2 + H+ + (R)-Allantoin  (cytosol)

179. rxn04133 (rxn04133_c0)
   H2O + 5-Hydroxyisourate → Allantoin + CO2 + H+  (cytosol)

180. RXN-13329 (rxn23589_c0)
   Glyoxalate + NH3 → Iminoglycine + H2O  (cytosol)

181. O-Succinylbenzoyl-CoA 1,4-dihydroxy-2-naphthoate-lyase (rxn02898_c0), EC 4.1.3.36
   Succinylbenzoyl-CoA → CoA + 1-4-Dihydroxy-2-naphthoate  (cytosol)

182. TECA4S (rxn10197_c0)
   30 UDP-N-acetyl-D-galactosamine + H2O + 30 UDP-glucose → 30 UDP + 30 H+ + 30 UMP + tcam  (cytosol)

183. stearoyl-UDP-glucosyltransferase (monoglucosyl) (rxn10282_c0)
   1,2-Diacyl-sn-glycerol dioctadecanoyl + UDP-glucose → Monoglucosyl-1,2 distearoylglycerol + UDP  (cytosol)

184. stearoyl-UDP-glucosyltransferase (diglucosyl) (rxn10273_c0)
   UDP-glucose + Monoglucosyl-1,2 distearoylglycerol → UDP + Diglucosyl-1,2 distearoylglycerol  (cytosol)

185. stearoyl-lipoteichoic acid synthesis (n=24), linked, unsubstituted (rxn10291_c0), EC 2.7.8.12
   24 CDPglycerol + Diglucosyl-1,2 distearoylglycerol → 24 CMP + 24 H+ + Stearoyllipoteichoic acid (n=24), linked, unsubstituted  (cytosol)

186. stearoyl-lipoteichoic acid synthesis (n=24), linked, N-acetylglucosamine substituted (rxn10309_c0), EC 2.7.8.-
   24 UDP-N-acetylglucosamine + Stearoyllipoteichoic acid (n=24), linked, unsubstituted → 24 UDP + Stearoyllipoteichoic acid (n=24), linked, N-acetyl-D-glucosamine  (cytosol)

187. stearoyl-lipoteichoic acid synthesis (n=24), linked, glucose substituted (rxn10300_c0), EC 2.4.1.52
   24 UDP-glucose + Stearoyllipoteichoic acid (n=24), linked, unsubstituted → 24 UDP + Stearoyllipoteichoic acid (n=24), linked, glucose substituted  (cytosol)

188. diacylglycerol kinase (n-C18:0) (rxn08299_c0), EC 2.7.1.107
   ATP + 1,2-Diacyl-sn-glycerol dioctadecanoyl → ADP + 1,2-dioctadecanoyl-sn-glycerol 3-phosphate  (cytosol)

189. CDP-diacylglycerol synthetase (n-C18:0) (rxn08311_c0), EC 2.7.7.41
   1,2-dioctadecanoyl-sn-glycerol 3-phosphate + CTP → CDP-1,2-dioctadecanoylglycerol + PPi + H+  (cytosol)
   Genes: SFT42291.1

190. Adenosine 3',5'-bisphosphate 3'-phosphohydrolase (rxn00137_c0), EC 3.1.3.7
   H2O + Adenosine 3-5-bisphosphate → Phosphate + AMP  (cytosol)

191. CDP-glycerol:poly(glycerophosphate) glycerophosphotransferase (rxn10192_c0), EC 2.7.8.12
   45 CDPglycerol + N-Acetyl-beta-D-mannosaminyl-1,4-N-acetyl-D- glucosaminyldiphosphoundecaprenol → 45 CMP + 45 H+ + Prenol-45n teichoic acid  (cytosol)

192. Poly(glycerol-phosphate) alpha-glucosyltransferase (rxn10193_c0), EC 2.4.1.52
   45 UDP-glucose + Prenol-45n teichoic acid → 45 UDP + Prenol-45n teichoic acid-glucose substituted  (cytosol)

193. CYSTATHIONASE-RXN (rxn19346_c0)
   H2O + (2R)-2-azaniumyl-4-{[(2R)-2-azaniumyl-2-carboxylatoethyl]sulfanyl}butanoate → L-Cysteine + L-Homoserine  (cytosol)

194. RXN-7678 (rxn30917_c0)
   Chlorophyll b + NADP → 7(1)-Hydroxychlorophyll a + NADPH + O2  (cytosol)

195. quinone reductase (rxn08976_c0), EC 1.6.5.2, 1.6.5.3
   2-Demethylmenaquinone 8 + NADH + H+ → 2-Demethylmenaquinol 8 + NAD  (cytosol)
   Genes: SFT32182.1

196. fumarate reductase (rxn08528_c0), EC 1.3.99.1
   Fumarate + 2-Demethylmenaquinol 8 → Succinate + 2-Demethylmenaquinone 8  (cytosol)